community_ESG (SophiaSantos/DesignOptimizationMicrobialCommunities): Reactions with no subsystem (part 11 of 12)
Organism: an organism or community that the file does not name
1511 reactions.

reaction | equation | compartment | EC | gene rule | PMID
R01132__cytop_sazorense: Hypoxanthine + 5-Phospho-alpha-D-ribose 1-diphosphate => IMP + Diphosphate (sazorense) | Diphosphate (sazorense) + IMP (sazorense) => Hypoxanthine (sazorense) + 5-Phospho-alpha-D-ribose 1-diphosphate (sazorense) | cytoplasmic (sazorense) | - | - | -
R01724__cytop_sazorense: Nicotinate + 5-Phospho-alpha-D-ribose 1-diphosphate + ATP + H2O + H+ => Nicotinate D-ribonucleotide + Diphosphate + ADP + Orthophosphate (sazorense) | ATP (sazorense) + H2O (sazorense) + 5-Phospho-alpha-D-ribose 1-diphosphate (sazorense) + H+ (sazorense) + Nicotinate (sazorense) => ADP (sazorense) + Diphosphate (sazorense) + Nicotinate D-ribonucleotide (sazorense) + Orthophosphate (sazorense) | cytoplasmic (sazorense) | - | - | -
R03662__cytop_sazorense: ATP + L-Serine + tRNA(Ser) + H2O <=> AMP + Diphosphate + L-Seryl-tRNA(Ser) (sazorense) | L-Serine (sazorense) + tRNA(Ser) (sazorense) + ATP (sazorense) + H2O (sazorense) <=> Diphosphate (sazorense) + AMP (sazorense) + L-Seryl-tRNA(Ser) (sazorense) | cytoplasmic (sazorense) | - | - | -
R03658__cytop_sazorense: ATP + L-Lysine + tRNA(Lys) + H2O <=> AMP + Diphosphate + L-Lysyl-tRNA (sazorense) | tRNA(Lys) (sazorense) + L-Lysine (sazorense) + ATP (sazorense) + H2O (sazorense) <=> L-Lysyl-tRNA (sazorense) + Diphosphate (sazorense) + AMP (sazorense) | cytoplasmic (sazorense) | - | - | -
R03661__cytop_sazorense: ATP + L-Proline + tRNA(Pro) + H2O <=> AMP + Diphosphate + L-Prolyl-tRNA(Pro) (sazorense) | tRNA(Pro) (sazorense) + ATP (sazorense) + H2O (sazorense) + L-Proline (sazorense) <=> Diphosphate (sazorense) + AMP (sazorense) + L-Prolyl-tRNA(Pro) (sazorense) | cytoplasmic (sazorense) | - | - | -
R06447__cytop_sazorense: trans,trans-Farnesyl diphosphate + 8 Isopentenyl diphosphate <=> di-trans,poly-cis-Undecaprenyl diphosphate + 8 Diphosphate (sazorense) | 8 Isopentenyl diphosphate (sazorense) + trans,trans-Farnesyl diphosphate (sazorense) <=> 8 Diphosphate (sazorense) + di-trans,poly-cis-Undecaprenyl diphosphate (sazorense) | cytoplasmic (sazorense) | - | - | -
R05627__cytop_sazorense: di-trans,poly-cis-Undecaprenyl diphosphate + H2O => di-trans,poly-cis-Undecaprenyl phosphate + Orthophosphate (sazorense) | di-trans,poly-cis-Undecaprenyl diphosphate (sazorense) + H2O (sazorense) => di-trans,poly-cis-Undecaprenyl phosphate (sazorense) + Orthophosphate (sazorense) | cytoplasmic (sazorense) | - | - | -
R05630__cytop_sazorense: UMP + Undecaprenyl-diphospho-N-acetylmuramoyl-L-alanyl-D-glutamyl-meso-2,6-diaminopimeloyl-D-alanyl-D-alanine <=> UDP-N-acetylmuramoyl-L-alanyl-D-glutamyl-6-carboxy-L-lysyl-D-alanyl-D-alanine + di-trans,poly-cis-Undecaprenyl phosphate (sazorense) | Undecaprenyl-diphospho-N-acetylmuramoyl-L-alanyl-D-glutamyl-meso-2,6-diaminopimeloyl-D-alanyl-D-alanine (sazorense) + UMP (sazorense) <=> di-trans,poly-cis-Undecaprenyl phosphate (sazorense) + UDP-N-acetylmuramoyl-L-alanyl-D-glutamyl-6-carboxy-L-lysyl-D-alanyl-D-alanine (sazorense) | cytoplasmic (sazorense) | - | - | -
R00190__cytop_sazorense: Adenine + 5-Phospho-alpha-D-ribose 1-diphosphate => AMP + Diphosphate (sazorense) | Diphosphate (sazorense) + AMP (sazorense) => Adenine (sazorense) + 5-Phospho-alpha-D-ribose 1-diphosphate (sazorense) | cytoplasmic (sazorense) | - | - | -
R02142__cytop_sazorense: Xanthosine 5'-phosphate + Diphosphate => Xanthine + 5-Phospho-alpha-D-ribose 1-diphosphate (sazorense) | Diphosphate (sazorense) + Xanthosine 5'-phosphate (sazorense) => Xanthine (sazorense) + 5-Phospho-alpha-D-ribose 1-diphosphate (sazorense) | cytoplasmic (sazorense) | - | - | -
R03038__cytop_sazorense: ATP + L-Alanine + tRNA(Ala) + H2O <=> AMP + Diphosphate + L-Alanyl-tRNA (sazorense) | L-Alanine (sazorense) + tRNA(Ala) (sazorense) + ATP (sazorense) + H2O (sazorense) <=> L-Alanyl-tRNA (sazorense) + Diphosphate (sazorense) + AMP (sazorense) | cytoplasmic (sazorense) | - | - | -
R03655__cytop_sazorense: ATP + L-Histidine + tRNA(His) + H2O <=> AMP + Diphosphate + L-Histidyl-tRNA(His) (sazorense) | L-Histidine (sazorense) + tRNA(His) (sazorense) + ATP (sazorense) + H2O (sazorense) <=> Diphosphate (sazorense) + L-Histidyl-tRNA(His) (sazorense) + AMP (sazorense) | cytoplasmic (sazorense) | - | - | -
R03659__cytop_sazorense: ATP + L-Methionine + tRNA(Met) +H2O <=> AMP + Diphosphate + L-Methionyl-tRNA (sazorense) | tRNA(Met) (sazorense) + L-Methionine (sazorense) + ATP (sazorense) + H2O (sazorense) <=> Diphosphate (sazorense) + AMP (sazorense) + L-Methionyl-tRNA (sazorense) | cytoplasmic (sazorense) | - | - | -
R03665__cytop_sazorense: ATP + L-Valine + tRNA(Val) + H2O <=> AMP + Diphosphate + L-Valyl-tRNA(Val) (sazorense) | tRNA(Val) (sazorense) + L-Valine (sazorense) + ATP (sazorense) + H2O (sazorense) <=> Diphosphate (sazorense) + L-Valyl-tRNA(Val) (sazorense) + AMP (sazorense) | cytoplasmic (sazorense) | - | - | -
R03654__cytop_sazorense: ATP + Glycine + tRNA(Gly) + H2O <=> AMP + Diphosphate + Glycyl-tRNA(Gly) (sazorense) | Glycine (sazorense) + tRNA(Gly) (sazorense) + ATP (sazorense) + H2O (sazorense) <=> Diphosphate (sazorense) + Glycyl-tRNA(Gly) (sazorense) + AMP (sazorense) | cytoplasmic (sazorense) | - | - | -
R05644__cytop_sazorense: ATP + D-glycero-beta-D-manno-Heptose 1-phosphate <=> Diphosphate + ADP-D-glycero-beta-D-manno-heptose (sazorense) | ATP (sazorense) + D-glycero-beta-D-manno-Heptose 1-phosphate (sazorense) <=> Diphosphate (sazorense) + ADP-D-glycero-beta-D-manno-heptose (sazorense) | cytoplasmic (sazorense) | - | - | -
R05176__cytop_sazorense: ADP-D-glycero-beta-D-manno-heptose <=> ADP-L-glycero-beta-D-manno-heptose (sazorense) | ADP-D-glycero-beta-D-manno-heptose (sazorense) <=> ADP-L-glycero-beta-D-manno-heptose (sazorense) | cytoplasmic (sazorense) | - | - | -
R00004__cytop_sazorense: Diphosphate + H2O => 2 Orthophosphate (sazorense) | Diphosphate (sazorense) + H2O (sazorense) => 2 Orthophosphate (sazorense) | cytoplasmic (sazorense) | - | - | -
R03660__cytop_sazorense: ATP + L-Phenylalanine + tRNA(Phe) + H2O <=> AMP + Diphosphate + L-Phenylalanyl-tRNA(Phe) (sazorense) | L-Phenylalanine (sazorense) + ATP (sazorense) + H2O (sazorense) + tRNA(Phe) (sazorense) <=> Diphosphate (sazorense) + AMP (sazorense) + L-Phenylalanyl-tRNA(Phe) (sazorense) | cytoplasmic (sazorense) | - | - | -
R04035__cytop_sazorense: 1-(5-Phospho-D-ribosyl)-ATP + H2O => Phosphoribosyl-AMP + Diphosphate (sazorense) | 1-(5-Phospho-D-ribosyl)-ATP (sazorense) + H2O (sazorense) => Diphosphate (sazorense) + Phosphoribosyl-AMP (sazorense) | cytoplasmic (sazorense) | - | - | -
R04037__cytop_sazorense: Phosphoribosyl-AMP + H2O <=> 5-(5-Phospho-D-ribosylaminoformimino)-1-(5-phosphoribosyl)-imidazole-4-carboxamide (sazorense) | H2O (sazorense) + Phosphoribosyl-AMP (sazorense) <=> 5-(5-Phospho-D-ribosylaminoformimino)-1-(5-phosphoribosyl)-imidazole-4-carboxamide (sazorense) | cytoplasmic (sazorense) | - | - | -
R04640__cytop_sazorense: 5-(5-Phospho-D-ribosylaminoformimino)-1-(5-phosphoribosyl)-imidazole-4-carboxamide <=> N-(5'-Phospho-D-1'-ribulosylformimino)-5-amino-1-(5''-phospho-D-ribosyl)-4-imidazolecarboxamide (sazorense) | 5-(5-Phospho-D-ribosylaminoformimino)-1-(5-phosphoribosyl)-imidazole-4-carboxamide (sazorense) <=> N-(5'-Phospho-D-1'-ribulosylformimino)-5-amino-1-(5''-phospho-D-ribosyl)-4-imidazolecarboxamide (sazorense) | cytoplasmic (sazorense) | - | - | -
R04558__cytop_sazorense: N-(5'-Phospho-D-1'-ribulosylformimino)-5-amino-1-(5''-phospho-D-ribosyl)-4-imidazolecarboxamide + L-Glutamine => D-erythro-1-(Imidazol-4-yl)glycerol 3-phosphate + 1-(5'-Phosphoribosyl)-5-amino-4-imidazolecarboxamide + L-Glutamate (sazorense) | N-(5'-Phospho-D-1'-ribulosylformimino)-5-amino-1-(5''-phospho-D-ribosyl)-4-imidazolecarboxamide (sazorense) + L-Glutamine (sazorense) => D-erythro-1-(Imidazol-4-yl)glycerol 3-phosphate (sazorense) + 1-(5'-Phosphoribosyl)-5-amino-4-imidazolecarboxamide (sazorense) + L-Glutamate (sazorense) | cytoplasmic (sazorense) | - | - | -
R04559__cytop_sazorense: 1-(5'-Phosphoribosyl)-5-amino-4-(N-succinocarboxamide)-imidazole <=> Fumarate + 1-(5'-Phosphoribosyl)-5-amino-4-imidazolecarboxamide (sazorense) | 1-(5'-Phosphoribosyl)-5-amino-4-(N-succinocarboxamide)-imidazole (sazorense) <=> Fumarate (sazorense) + 1-(5'-Phosphoribosyl)-5-amino-4-imidazolecarboxamide (sazorense) | cytoplasmic (sazorense) | - | - | -
R04560__cytop_sazorense: Tetrahydrofolate + 1-(5'-Phosphoribosyl)-5-formamido-4-imidazolecarboxamide <=> 10-Formyltetrahydrofolate + 1-(5'-Phosphoribosyl)-5-amino-4-imidazolecarboxamide (sazorense) | Tetrahydrofolate (sazorense) + 1-(5'-Phosphoribosyl)-5-formamido-4-imidazolecarboxamide (sazorense) <=> 10-Formyltetrahydrofolate (sazorense) + 1-(5'-Phosphoribosyl)-5-amino-4-imidazolecarboxamide (sazorense) | cytoplasmic (sazorense) | - | - | -
R00944__cytop_sazorense: 10-Formyltetrahydrofolate + H2O => Formate + Tetrahydrofolate (sazorense) | 10-Formyltetrahydrofolate (sazorense) + H2O (sazorense) => Tetrahydrofolate (sazorense) + Formate (sazorense) | cytoplasmic (sazorense) | - | - | -
R00945__cytop_sazorense: 5,10-Methylenetetrahydrofolate + Glycine + H2O <=> Tetrahydrofolate + L-Serine (sazorense) | 5,10-Methylenetetrahydrofolate (sazorense) + Glycine (sazorense) + H2O (sazorense) <=> L-Serine (sazorense) + Tetrahydrofolate (sazorense) | cytoplasmic (sazorense) | - | - | -
R02722__cytop_sazorense: L-Serine + Indoleglycerol phosphate => L-Tryptophan + D-Glyceraldehyde 3-phosphate + H2O (sazorense) | L-Serine (sazorense) + Indoleglycerol phosphate (sazorense) => D-Glyceraldehyde 3-phosphate (sazorense) + L-Tryptophan (sazorense) + H2O (sazorense) | cytoplasmic (sazorense) | - | - | -
R01015__cytop_sazorense: D-Glyceraldehyde 3-phosphate <=> Glycerone phosphate (sazorense) | D-Glyceraldehyde 3-phosphate (sazorense) <=> Glycerone phosphate (sazorense) | cytoplasmic (sazorense) | - | - | -
R00842__cytop_sazorense: Glycerone phosphate + NADH + H+ => sn-Glycerol 3-phosphate + NAD+ (sazorense) | NADH (sazorense) + H+ (sazorense) + Glycerone phosphate (sazorense) => sn-Glycerol 3-phosphate (sazorense) + NAD+ (sazorense) | cytoplasmic (sazorense) | - | - | -
R03472__cytop_sazorense: Aminoimidazole ribotide + H2O + NAD+ => 4-Amino-2-methyl-5-(phosphooxymethyl)pyrimidine + 2 Formate + 3 H+ + NADH (sazorense) | NAD+ (sazorense) + Aminoimidazole ribotide (sazorense) + H2O (sazorense) => NADH (sazorense) + H+ (sazorense) + 2 Formate (sazorense) + 4-Amino-2-methyl-5-(phosphooxymethyl)pyrimidine (sazorense) | cytoplasmic (sazorense) | - | - | -
R04509__cytop_sazorense: ATP + 4-Amino-2-methyl-5-(phosphooxymethyl)pyrimidine <=> ADP + 4-Amino-5-hydroxymethyl-2-methylpyrimidine diphosphate (sazorense) | ATP (sazorense) + 4-Amino-2-methyl-5-(phosphooxymethyl)pyrimidine (sazorense) <=> 4-Amino-5-hydroxymethyl-2-methylpyrimidine diphosphate (sazorense) + ADP (sazorense) | cytoplasmic (sazorense) | - | - | -
R10712__cytop_sazorense: 4-Amino-5-hydroxymethyl-2-methylpyrimidine diphosphate + 2-(2-Carboxy-4-methylthiazol-5-yl)ethyl phosphate => Thiamin monophosphate + Diphosphate + CO2 (sazorense) | 4-Amino-5-hydroxymethyl-2-methylpyrimidine diphosphate (sazorense) + 2-(2-Carboxy-4-methylthiazol-5-yl)ethyl phosphate (sazorense) + H+ (sazorense) => Diphosphate (sazorense) + Thiamin monophosphate (sazorense) + CO2 (sazorense) | cytoplasmic (sazorense) | - | - | -
R00617__cytop_sazorense: ATP + Thiamin monophosphate <=> ADP + Thiamin diphosphate (sazorense) | Thiamin monophosphate (sazorense) + ATP (sazorense) <=> ADP (sazorense) + Thiamin diphosphate (sazorense) | cytoplasmic (sazorense) | - | - | -
R04672__cytop_sazorense: (S)-2-Acetolactate + Thiamin diphosphate => 2-(alpha-Hydroxyethyl)thiamine diphosphate + Pyruvate (sazorense) | (S)-2-Acetolactate (sazorense) + Thiamin diphosphate (sazorense) => 2-(alpha-Hydroxyethyl)thiamine diphosphate (sazorense) + Pyruvate (sazorense) | cytoplasmic (sazorense) | - | - | -
R00585__cytop_sazorense: L-Serine + Pyruvate <=> Hydroxypyruvate + L-Alanine (sazorense) | L-Serine (sazorense) + Pyruvate (sazorense) <=> L-Alanine (sazorense) + Hydroxypyruvate (sazorense) | cytoplasmic (sazorense) | - | - | -
R00401__cytop_sazorense: L-Alanine <=> D-Alanine (sazorense) | L-Alanine (sazorense) <=> D-Alanine (sazorense) | cytoplasmic (sazorense) | - | - | -
R05861__cytop_sazorense: D-Alanine + H2O + Oxygen => Pyruvate + Ammonia + Hydrogen peroxide (sazorense) | D-Alanine (sazorense) + Oxygen (sazorense) + H2O (sazorense) => Ammonia (sazorense) + Hydrogen peroxide (sazorense) + Pyruvate (sazorense) | cytoplasmic (sazorense) | - | - | -
R00017__cytop_sazorense: Hydrogen peroxide + 2 Ferrocytochrome c => 2 Ferricytochrome c + 2 H2O (sazorense) | 2 Ferrocytochrome c (sazorense) + Hydrogen peroxide (sazorense) + 2 H+ (sazorense) => 2 Ferricytochrome c (sazorense) + 2 H2O (sazorense) | cytoplasmic (sazorense) | - | - | -
R00571__cytop_sazorense: ATP + UTP + Ammonia => ADP + Orthophosphate + CTP (sazorense) | UTP (sazorense) + Ammonia (sazorense) + ATP (sazorense) => CTP (sazorense) + ADP (sazorense) + Orthophosphate (sazorense) | cytoplasmic (sazorense) | - | - | -
R00568__cytop_sazorense: CTP + H2O => UTP + Ammonia (sazorense) | CTP (sazorense) + H2O (sazorense) => UTP (sazorense) + Ammonia (sazorense) | cytoplasmic (sazorense) | - | - | -
R12185__cytop_sazorense: Ammonia + HCO3- <=> Carbamate + H2O (sazorense) | Ammonia (sazorense) + HCO3- (sazorense) + H+ (sazorense) <=> Carbamate (sazorense) + H2O (sazorense) | cytoplasmic (sazorense) | - | - | -
R07316__cytop_sazorense: Carbamate => Ammonia + CO2 (sazorense) | Carbamate (sazorense) => Ammonia (sazorense) + CO2 (sazorense) | cytoplasmic (sazorense) | - | - | -
R00483__cytop_sazorense: ATP + L-Aspartate + Ammonia => AMP + Diphosphate + L-Asparagine (sazorense) | L-Aspartate (sazorense) + Ammonia (sazorense) + ATP (sazorense) => Diphosphate (sazorense) + L-Asparagine (sazorense) + AMP (sazorense) | cytoplasmic (sazorense) | - | - | -
R00485__cytop_sazorense: L-Asparagine + H2O => L-Aspartate + Ammonia (sazorense) | L-Asparagine (sazorense) + H2O (sazorense) => L-Aspartate (sazorense) + Ammonia (sazorense) | cytoplasmic (sazorense) | - | - | -
R00481__cytop_sazorense: L-Aspartate + Oxygen => Iminoaspartate + Hydrogen peroxide (sazorense) | Oxygen (sazorense) + L-Aspartate (sazorense) => Iminoaspartate (sazorense) + Hydrogen peroxide (sazorense) | cytoplasmic (sazorense) | - | - | -
R04292__cytop_sazorense: Iminoaspartate + Glycerone phosphate => Quinolinate + 2 H2O + Orthophosphate (sazorense) | Iminoaspartate (sazorense) + Glycerone phosphate (sazorense) => Quinolinate (sazorense) + Orthophosphate (sazorense) + 2 H2O (sazorense) | cytoplasmic (sazorense) | - | - | -
R00489__cytop_sazorense: L-Aspartate => beta-Alanine + CO2 (sazorense) | L-Aspartate (sazorense) => beta-Alanine (sazorense) + CO2 (sazorense) | cytoplasmic (sazorense) | - | - | -
R02473__cytop_sazorense: ATP + (R)-Pantoate + beta-Alanine => AMP + Diphosphate + Pantothenate (sazorense) | beta-Alanine (sazorense) + (R)-Pantoate (sazorense) + ATP (sazorense) => Diphosphate (sazorense) + Pantothenate (sazorense) + AMP (sazorense) | cytoplasmic (sazorense) | - | - | -
R03018__cytop_sazorense: ATP + Pantothenate <=> ADP + D-4'-Phosphopantothenate (sazorense) | Pantothenate (sazorense) + ATP (sazorense) <=> ADP (sazorense) + D-4'-Phosphopantothenate (sazorense) | cytoplasmic (sazorense) | - | - | -
R00357__cytop_sazorense: L-Aspartate + H2O + Oxygen => Oxaloacetate + Ammonia + Hydrogen peroxide (sazorense) | Oxygen (sazorense) + L-Aspartate (sazorense) + H2O (sazorense) => Ammonia (sazorense) + Hydrogen peroxide (sazorense) + Oxaloacetate (sazorense) | cytoplasmic (sazorense) | - | - | -
R12152__cytop_sazorense: N-(5'-Phospho-D-1'-ribulosylformimino)-5-amino-1-(5''-phospho-D-ribosyl)-4-imidazolecarboxamide + Ammonia => 1-(5'-Phosphoribosyl)-5-amino-4-imidazolecarboxamide + D-erythro-1-(Imidazol-4-yl)glycerol 3-phosphate + H2O (sazorense) | N-(5'-Phospho-D-1'-ribulosylformimino)-5-amino-1-(5''-phospho-D-ribosyl)-4-imidazolecarboxamide (sazorense) + Ammonia (sazorense) => D-erythro-1-(Imidazol-4-yl)glycerol 3-phosphate (sazorense) + 1-(5'-Phosphoribosyl)-5-amino-4-imidazolecarboxamide (sazorense) + H2O (sazorense) | cytoplasmic (sazorense) | - | - | -
R03457__cytop_sazorense: D-erythro-1-(Imidazol-4-yl)glycerol 3-phosphate => 3-(Imidazol-4-yl)-2-oxopropyl phosphate + H2O (sazorense) | D-erythro-1-(Imidazol-4-yl)glycerol 3-phosphate (sazorense) => 3-(Imidazol-4-yl)-2-oxopropyl phosphate (sazorense) + H2O (sazorense) | cytoplasmic (sazorense) | - | - | -
R00342__cytop_sazorense: Oxaloacetate + NADH + H+ <=> (S)-Malate + NAD+ (sazorense) | Oxaloacetate (sazorense) + NADH (sazorense) + H+ (sazorense) <=> (S)-Malate (sazorense) + NAD+ (sazorense) | cytoplasmic (sazorense) | - | - | -
R01082__cytop_sazorense: (S)-Malate <=> Fumarate + H2O (sazorense) | (S)-Malate (sazorense) <=> Fumarate (sazorense) + H2O (sazorense) | cytoplasmic (sazorense) | - | - | -
R01083__cytop_sazorense: N6-(1,2-Dicarboxyethyl)-AMP <=> Fumarate + AMP (sazorense) | N6-(1,2-Dicarboxyethyl)-AMP (sazorense) <=> Fumarate (sazorense) + AMP (sazorense) | cytoplasmic (sazorense) | - | - | -
R00408__cytop_sazorense: Ubiquinol + Fumarate => Succinate + Ubiquinone (sazorense) | Ubiquinol (sazorense) + Fumarate (sazorense) => Succinate (sazorense) + Ubiquinone (sazorense) | cytoplasmic (sazorense) | - | - | -
R02164__cytop_sazorense: Ubiquinone + Succinate => Ubiquinol + Fumarate (sazorense) | Ubiquinol (sazorense) + Fumarate (sazorense) => Succinate (sazorense) + Ubiquinone (sazorense) | cytoplasmic (sazorense) | - | - | -
R00104__cytop_sazorense: ATP + NAD+ => ADP + NADP+ (sazorense) | ATP (sazorense) + NAD+ (sazorense) => NADP+ (sazorense) + ADP (sazorense) | cytoplasmic (sazorense) | - | - | -
R07181__cytop_sazorense: Hydrogen + NADP+ => NADPH + H+ (sazorense) | NADP+ (sazorense) + Hydrogen (sazorense) => NADPH (sazorense) + H+ (sazorense) | cytoplasmic (sazorense) | - | - | -
R04440__cytop_sazorense: 3-Hydroxy-3-methyl-2-oxobutanoic acid + NADPH + H+ => (R)-2,3-Dihydroxy-3-methylbutanoate + NADP+ (sazorense) | NADPH (sazorense) + 3-Hydroxy-3-methyl-2-oxobutanoic acid (sazorense) + H+ (sazorense) => NADP+ (sazorense) + (R)-2,3-Dihydroxy-3-methylbutanoate (sazorense) | cytoplasmic (sazorense) | - | - | -
R04441__cytop_sazorense: (R)-2,3-Dihydroxy-3-methylbutanoate <=> 3-Methyl-2-oxobutanoic acid + H2O (sazorense) | (R)-2,3-Dihydroxy-3-methylbutanoate (sazorense) <=> H2O (sazorense) + 3-Methyl-2-oxobutanoic acid (sazorense) | cytoplasmic (sazorense) | - | - | -
R01213__cytop_sazorense: Acetyl-CoA + 3-Methyl-2-oxobutanoic acid + H2O => alpha-Isopropylmalate + CoA (sazorense) | H2O (sazorense) + 3-Methyl-2-oxobutanoic acid (sazorense) + Acetyl-CoA (sazorense) => CoA (sazorense) + alpha-Isopropylmalate (sazorense) | cytoplasmic (sazorense) | - | - | -
R10170__cytop_sazorense: alpha-Isopropylmalate <=> (2R,3S)-3-Isopropylmalate (sazorense) | alpha-Isopropylmalate (sazorense) <=> (2R,3S)-3-Isopropylmalate (sazorense) | cytoplasmic (sazorense) | - | - | -
R04001__cytop_sazorense: 2-Isopropylmaleate + H2O <=> (2R,3S)-3-Isopropylmalate (sazorense) | H2O (sazorense) + 2-Isopropylmaleate (sazorense) <=> (2R,3S)-3-Isopropylmalate (sazorense) | cytoplasmic (sazorense) | - | - | -
R04426__cytop_sazorense: (2R,3S)-3-Isopropylmalate + NAD+ => (2S)-2-Isopropyl-3-oxosuccinate + NADH + H+ (sazorense) | (2R,3S)-3-Isopropylmalate (sazorense) + NAD+ (sazorense) => (2S)-2-Isopropyl-3-oxosuccinate (sazorense) + NADH (sazorense) + H+ (sazorense) | cytoplasmic (sazorense) | - | - | -
R01652__cytop_sazorense: (2S)-2-Isopropyl-3-oxosuccinate => 4-Methyl-2-oxopentanoate + CO2 (sazorense) | (2S)-2-Isopropyl-3-oxosuccinate (sazorense) => CO2 (sazorense) + 4-Methyl-2-oxopentanoate (sazorense) | cytoplasmic (sazorense) | - | - | -
R10052__cytop_sazorense: (2R,3S)-3-Isopropylmalate + NAD+ <=> 4-Methyl-2-oxopentanoate + CO2 + NADH + H+ (sazorense) | (2R,3S)-3-Isopropylmalate (sazorense) + NAD+ (sazorense) <=> 4-Methyl-2-oxopentanoate (sazorense) + CO2 (sazorense) + NADH (sazorense) + H+ (sazorense) | cytoplasmic (sazorense) | - | - | -
R01655__cytop_sazorense: 10-Formyltetrahydrofolate + H+ <=> 5,10-Methenyltetrahydrofolate + H2O (sazorense) | 10-Formyltetrahydrofolate (sazorense) + H+ (sazorense) <=> 5,10-Methenyltetrahydrofolate (sazorense) + H2O (sazorense) | cytoplasmic (sazorense) | - | - | -
R04326__cytop_sazorense: 5'-Phosphoribosylglycinamide + 5,10-Methenyltetrahydrofolate + H2O <=> 5'-Phosphoribosyl-N-formylglycinamide + Tetrahydrofolate (sazorense) | 5'-Phosphoribosylglycinamide (sazorense) + 5,10-Methenyltetrahydrofolate (sazorense) + H2O (sazorense) <=> Tetrahydrofolate (sazorense) + 5'-Phosphoribosyl-N-formylglycinamide (sazorense) + H+ (sazorense) | cytoplasmic (sazorense) | - | - | -
R04463__cytop_sazorense: ATP + 5'-Phosphoribosyl-N-formylglycinamide + L-Glutamine + H2O => ADP + Orthophosphate + 2-(Formamido)-N1-(5'-phosphoribosyl)acetamidine + L-Glutamate (sazorense) | L-Glutamine (sazorense) + 5'-Phosphoribosyl-N-formylglycinamide (sazorense) + ATP (sazorense) + H2O (sazorense) => ADP (sazorense) + Orthophosphate (sazorense) + L-Glutamate (sazorense) + 2-(Formamido)-N1-(5'-phosphoribosyl)acetamidine (sazorense) | cytoplasmic (sazorense) | - | - | -
R04208__cytop_sazorense: ATP + 2-(Formamido)-N1-(5'-phosphoribosyl)acetamidine => ADP + Orthophosphate + Aminoimidazole ribotide (sazorense) | ATP (sazorense) + 2-(Formamido)-N1-(5'-phosphoribosyl)acetamidine (sazorense) => ADP (sazorense) + Orthophosphate (sazorense) + Aminoimidazole ribotide (sazorense) | cytoplasmic (sazorense) | - | - | -
R07404__cytop_sazorense: ATP + Aminoimidazole ribotide + HCO3- => ADP + Orthophosphate + 5-Carboxyamino-1-(5-phospho-D-ribosyl)imidazole (sazorense) | ATP (sazorense) + Aminoimidazole ribotide (sazorense) + HCO3- (sazorense) + H+ (sazorense) => ADP (sazorense) + Orthophosphate (sazorense) + 5-Carboxyamino-1-(5-phospho-D-ribosyl)imidazole (sazorense) | cytoplasmic (sazorense) | - | - | -
R07405__cytop_sazorense: 5-Carboxyamino-1-(5-phospho-D-ribosyl)imidazole => 1-(5-Phospho-D-ribosyl)-5-amino-4-imidazolecarboxylate (sazorense) | 5-Carboxyamino-1-(5-phospho-D-ribosyl)imidazole (sazorense) => 1-(5-Phospho-D-ribosyl)-5-amino-4-imidazolecarboxylate (sazorense) | cytoplasmic (sazorense) | - | - | -
R04591__cytop_sazorense: ATP + 1-(5-Phospho-D-ribosyl)-5-amino-4-imidazolecarboxylate + L-Aspartate => ADP + Orthophosphate + 1-(5'-Phosphoribosyl)-5-amino-4-(N-succinocarboxamide)-imidazole (sazorense) | L-Aspartate (sazorense) + ATP (sazorense) + 1-(5-Phospho-D-ribosyl)-5-amino-4-imidazolecarboxylate (sazorense) => ADP (sazorense) + 1-(5'-Phosphoribosyl)-5-amino-4-(N-succinocarboxamide)-imidazole (sazorense) + Orthophosphate (sazorense) | cytoplasmic (sazorense) | - | - | -
R05578__cytop_sazorense: tRNA(Glu) + L-Glutamate + ATP + H2O => L-Glutamyl-tRNA(Glu) + Diphosphate + AMP (sazorense) | ATP (sazorense) + H2O (sazorense) + tRNA(Glu) (sazorense) + L-Glutamate (sazorense) => Diphosphate (sazorense) + L-Glutamyl-tRNA(Glu) (sazorense) + AMP (sazorense) | cytoplasmic (sazorense) | - | - | -
R04109__cytop_sazorense: L-Glutamyl-tRNA(Glu) + NADPH + H+  <=> (S)-4-Amino-5-oxopentanoate + tRNA(Glu) + NADP+ + H2O (sazorense) | NADPH (sazorense) + L-Glutamyl-tRNA(Glu) (sazorense) + H+ (sazorense) <=> NADP+ (sazorense) + (S)-4-Amino-5-oxopentanoate (sazorense) + H2O (sazorense) + tRNA(Glu) (sazorense) | cytoplasmic (sazorense) | - | - | -
R02272__cytop_sazorense: (S)-4-Amino-5-oxopentanoate <=> 5-Aminolevulinate (sazorense) | (S)-4-Amino-5-oxopentanoate (sazorense) <=> 5-Aminolevulinate (sazorense) | cytoplasmic (sazorense) | - | - | -
R00036__cytop_sazorense: 2 5-Aminolevulinate => Porphobilinogen + 2 H2O (sazorense) | 2 5-Aminolevulinate (sazorense) => 2 H2O (sazorense) + Porphobilinogen (sazorense) | cytoplasmic (sazorense) | - | - | -
R00084__cytop_sazorense: 4 Porphobilinogen + H2O => Hydroxymethylbilane + 4 Ammonia (sazorense) | H2O (sazorense) + 4 Porphobilinogen (sazorense) => 4 Ammonia (sazorense) + Hydroxymethylbilane (sazorense) | cytoplasmic (sazorense) | - | - | -
R03165__cytop_sazorense: Hydroxymethylbilane <=> Uroporphyrinogen III + H2O (sazorense) | Hydroxymethylbilane (sazorense) <=> Uroporphyrinogen III (sazorense) + H2O (sazorense) | cytoplasmic (sazorense) | - | - | -
R03197__cytop_sazorense: Uroporphyrinogen III <=> Coproporphyrinogen III + 4 CO2 (sazorense) | Uroporphyrinogen III (sazorense) <=> Coproporphyrinogen III (sazorense) + 4 CO2 (sazorense) | cytoplasmic (sazorense) | - | - | -
R06895__cytop_sazorense: Coproporphyrinogen III + 2 S-Adenosyl-L-methionine => Protoporphyrinogen IX + 2 CO2 + 2 L-Methionine + 2 5'-Deoxyadenosine (sazorense) | Coproporphyrinogen III (sazorense) + 2 S-Adenosyl-L-methionine (sazorense) => 2 L-Methionine (sazorense) + 2 5'-Deoxyadenosine (sazorense) + 2 CO2 (sazorense) + Protoporphyrinogen IX (sazorense) | cytoplasmic (sazorense) | - | - | -
R00177__cytop_sazorense: ATP + L-Methionine + H2O => Orthophosphate + Diphosphate + S-Adenosyl-L-methionine (sazorense) | L-Methionine (sazorense) + ATP (sazorense) + H2O (sazorense) => Diphosphate (sazorense) + S-Adenosyl-L-methionine (sazorense) + Orthophosphate (sazorense) | cytoplasmic (sazorense) | - | - | -
R03231__cytop_sazorense: S-Adenosyl-L-methionine + 8-Amino-7-oxononanoate <=> S-Adenosyl-4-methylthio-2-oxobutanoate + 7,8-Diaminononanoate (sazorense) | S-Adenosyl-L-methionine (sazorense) + 8-Amino-7-oxononanoate (sazorense) + H+ (sazorense) <=> 7,8-Diaminononanoate (sazorense) + S-Adenosyl-4-methylthio-2-oxobutanoate (sazorense) | cytoplasmic (sazorense) | - | - | -
R03182__cytop_sazorense: ATP + 7,8-Diaminononanoate + CO2 => ADP + Orthophosphate + Dethiobiotin (sazorense) | 7,8-Diaminononanoate (sazorense) + CO2 (sazorense) + ATP (sazorense) => ADP (sazorense) + Dethiobiotin (sazorense) + Orthophosphate (sazorense) | cytoplasmic (sazorense) | - | - | -
R01078__cytop_sazorense: Dethiobiotin + Sulfur + 2 S-Adenosyl-L-methionine +2 H+ => Biotin + 2 L-Methionine + 2 5'-Deoxyadenosine (sazorense) | 2 S-Adenosyl-L-methionine (sazorense) + Dethiobiotin (sazorense) + 2 H+ (sazorense) + Sulfur (sazorense) => 2 5'-Deoxyadenosine (sazorense) + 2 L-Methionine (sazorense) + Biotin (sazorense) | cytoplasmic (sazorense) | - | - | -
R01074__cytop_sazorense: ATP + Biotin => Diphosphate + Biotinyl-5'-AMP (sazorense) | Biotin (sazorense) + ATP (sazorense) => Diphosphate (sazorense) + Biotinyl-5'-AMP (sazorense) | cytoplasmic (sazorense) | - | - | -
R05145__cytop_sazorense: ATP + H2O + Biotinyl-5'-AMP + Apocarboxylase => Diphosphate + AMP + Holocarboxylase (sazorense) | Biotinyl-5'-AMP (sazorense) + ATP (sazorense) + H2O (sazorense) + Apocarboxylase (sazorense) => Holocarboxylase (sazorense) + Diphosphate (sazorense) + 2 AMP (sazorense) | cytoplasmic (sazorense) | - | - | -
R04869__cytop_sazorense: Holocarboxylase + L-Lysine => Biocytin + Apocarboxylase (sazorense) | L-Lysine (sazorense) + Holocarboxylase (sazorense) => Biocytin (sazorense) + Apocarboxylase (sazorense) | cytoplasmic (sazorense) | - | - | -
R01077__cytop_sazorense: Biocytin + H2O <=> Biotin + L-Lysine (sazorense) | Biocytin (sazorense) + H2O (sazorense) <=> L-Lysine (sazorense) + Biotin (sazorense) | cytoplasmic (sazorense) | - | - | -
R00178__cytop_sazorense: S-Adenosyl-L-methionine + H+ => S-Adenosylmethioninamine + CO2 (sazorense) | S-Adenosyl-L-methionine (sazorense) + H+ (sazorense) => CO2 (sazorense) + S-Adenosylmethioninamine (sazorense) | cytoplasmic (sazorense) | - | - | -
R01920__cytop_sazorense: S-Adenosylmethioninamine + Putrescine <=> 5'-Methylthioadenosine + Spermidine (sazorense) | Putrescine (sazorense) + S-Adenosylmethioninamine (sazorense) <=> Spermidine (sazorense) + 5'-Methylthioadenosine (sazorense) + H+ (sazorense) | cytoplasmic (sazorense) | - | - | -
R09660__cytop_sazorense: 5'-Methylthioadenosine + H2O => 5'-S-Methyl-5'-thioinosine + Ammonia (sazorense) | H2O (sazorense) + 5'-Methylthioadenosine (sazorense) => Ammonia (sazorense) + 5'-S-Methyl-5'-thioinosine (sazorense) | cytoplasmic (sazorense) | - | - | -
R00137__cytop_sazorense: ATP + Nicotinamide D-ribonucleotide => Diphosphate + NAD+ (sazorense) | Nicotinamide D-ribonucleotide (sazorense) + ATP (sazorense) + H+ (sazorense) => Diphosphate (sazorense) + NAD+ (sazorense) | cytoplasmic (sazorense) | - | - | -
R00103__cytop_sazorense: NAD+ + H2O => AMP + Nicotinamide D-ribonucleotide (sazorense) | NAD+ (sazorense) + H2O (sazorense) => Nicotinamide D-ribonucleotide (sazorense) + AMP (sazorense) + H+ (sazorense) | cytoplasmic (sazorense) | - | - | -
R10948__cytop_sazorense: ATP + HCO3- => ADP + Carboxyphosphate (sazorense) | ATP (sazorense) + HCO3- (sazorense) + H+ (sazorense) => Carboxyphosphate (sazorense) + ADP (sazorense) | cytoplasmic (sazorense) | - | - | -
R04439__cytop_sazorense: (S)-2-Acetolactate + NADPH + H+ => (R)-2,3-Dihydroxy-3-methylbutanoate + NADP+ (sazorense) | NADPH (sazorense) + (S)-2-Acetolactate (sazorense) + H+ (sazorense) => NADP+ (sazorense) + (R)-2,3-Dihydroxy-3-methylbutanoate (sazorense) | cytoplasmic (sazorense) | - | - | -
R02767__cytop_sazorense: 3-Oxoacyl-[acyl-carrier protein] + NADPH + H+ <=> (3R)-3-Hydroxyacyl-[acyl-carrier protein] + NADP+ (sazorense) | NADPH (sazorense) + 3-Oxoacyl-[acyl-carrier protein] (sazorense) + H+ (sazorense) <=> NADP+ (sazorense) + (3R)-3-Hydroxyacyl-[acyl-carrier protein] (sazorense) | cytoplasmic (sazorense) | - | - | -
R01224__cytop_sazorense: 5-Methyltetrahydrofolate + NADP+ <=> 5,10-Methylenetetrahydrofolate + NADPH + H+ (sazorense) | NADP+ (sazorense) + 5-Methyltetrahydrofolate (sazorense) <=> 5,10-Methylenetetrahydrofolate (sazorense) + NADPH (sazorense) + H+ (sazorense) | cytoplasmic (sazorense) | - | - | -
R00575__cytop_sazorense: 2 ATP + L-Glutamine + HCO3- + H2O => 2 ADP + Orthophosphate + L-Glutamate + Carbamoyl phosphate (sazorense) | L-Glutamine (sazorense) + 2 ATP (sazorense) + H2O (sazorense) + HCO3- (sazorense) + H+ (sazorense) => 2 ADP (sazorense) + Orthophosphate (sazorense) + L-Glutamate (sazorense) + Carbamoyl phosphate (sazorense) | cytoplasmic (sazorense) | - | - | -
R01716__cytop_sazorense: Chorismate + L-Glutamine <=> 4-Amino-4-deoxychorismate + L-Glutamate (sazorense) | L-Glutamine (sazorense) + Chorismate (sazorense) <=> 4-Amino-4-deoxychorismate (sazorense) + L-Glutamate (sazorense) | cytoplasmic (sazorense) | - | - | -
R05553__cytop_sazorense: 4-Amino-4-deoxychorismate => 4-Aminobenzoate + Pyruvate (sazorense) | 4-Amino-4-deoxychorismate (sazorense) => 4-Aminobenzoate (sazorense) + Pyruvate (sazorense) | cytoplasmic (sazorense) | - | - | -
R03067__cytop_sazorense: 6-Hydroxymethyl-7,8-dihydropterin diphosphate + 4-Aminobenzoate => Diphosphate + Dihydropteroate (sazorense) | 4-Aminobenzoate (sazorense) + 6-Hydroxymethyl-7,8-dihydropterin diphosphate (sazorense) => Diphosphate (sazorense) + Dihydropteroate (sazorense) | cytoplasmic (sazorense) | - | - | -
R03066__cytop_sazorense: 6-(Hydroxymethyl)-7,8-dihydropterin + 4-Aminobenzoate => Dihydropteroate + H2O (sazorense) | 4-Aminobenzoate (sazorense) + 6-(Hydroxymethyl)-7,8-dihydropterin (sazorense) => Dihydropteroate (sazorense) + H2O (sazorense) | cytoplasmic (sazorense) | - | - | -
R00226__cytop_sazorense: 2 Pyruvate => (S)-2-Acetolactate + CO2 (sazorense) | 2 Pyruvate (sazorense) => (S)-2-Acetolactate (sazorense) + CO2 (sazorense) | cytoplasmic (sazorense) | - | - | -
R05071__cytop_sazorense: (S)-2-Acetolactate + NADPH + H+ => 3-Hydroxy-3-methyl-2-oxobutanoic acid + NADP+ (sazorense) | NADPH (sazorense) + (S)-2-Acetolactate (sazorense) => NADP+ (sazorense) + 3-Hydroxy-3-methyl-2-oxobutanoic acid (sazorense) + H+ (sazorense) | cytoplasmic (sazorense) | - | - | -
R09376__cytop_sazorense: 2,5-Diamino-6-(5-phospho-D-ribosylamino)pyrimidin-4(3H)-one + NADPH + H+ => 2,5-Diamino-6-(5-phospho-D-ribitylamino)pyrimidin-4(3H)-one + NADP+ (sazorense) | 2,5-Diamino-6-(5-phospho-D-ribosylamino)pyrimidin-4(3H)-one (sazorense) + NADPH (sazorense) + H+ (sazorense) => NADP+ (sazorense) + 2,5-Diamino-6-(5-phospho-D-ribitylamino)pyrimidin-4(3H)-one (sazorense) | cytoplasmic (sazorense) | - | - | -
R09377__cytop_sazorense: 2,5-Diamino-6-(5-phospho-D-ribitylamino)pyrimidin-4(3H)-one + H2O => 5-Amino-6-(5'-phospho-D-ribitylamino)uracil + Ammonia (sazorense) | 2,5-Diamino-6-(5-phospho-D-ribitylamino)pyrimidin-4(3H)-one (sazorense) + H2O (sazorense) => Ammonia (sazorense) + 5-Amino-6-(5'-phospho-D-ribitylamino)uracil (sazorense) | cytoplasmic (sazorense) | - | - | -
R00112__cytop_sazorense: NADP+ + NADH => NADPH + NAD+ (sazorense) | NADP+ (sazorense) + NADH (sazorense) => NADPH (sazorense) + NAD+ (sazorense) | cytoplasmic (sazorense) | - | - | -
R00102__cytop_sazorense: NAD+ + H2O => Nicotinamide + ADP-ribose (sazorense) | NAD+ (sazorense) + H2O (sazorense) => Nicotinamide (sazorense) + ADP-ribose (sazorense) + H+ (sazorense) | cytoplasmic (sazorense) | - | - | -
R01054__cytop_sazorense: ADP-ribose + H2O => AMP + D-Ribose 5-phosphate (sazorense) | ADP-ribose (sazorense) + H2O (sazorense) => D-Ribose 5-phosphate (sazorense) + AMP (sazorense) | cytoplasmic (sazorense) | - | - | -
R01056__cytop_sazorense: D-Ribose 5-phosphate <=> D-Ribulose 5-phosphate (sazorense) | D-Ribose 5-phosphate (sazorense) <=> D-Ribulose 5-phosphate (sazorense) | cytoplasmic (sazorense) | - | - | -
R01530__cytop_sazorense: D-Arabinose 5-phosphate <=> D-Ribulose 5-phosphate (sazorense) | D-Arabinose 5-phosphate (sazorense) <=> D-Ribulose 5-phosphate (sazorense) | cytoplasmic (sazorense) | - | - | -
R05338__cytop_sazorense: D-Ribulose 5-phosphate + Formaldehyde <=> D-arabino-Hex-3-ulose 6-phosphate (sazorense) | D-Ribulose 5-phosphate (sazorense) + Formaldehyde (sazorense) <=> D-arabino-Hex-3-ulose 6-phosphate (sazorense) | cytoplasmic (sazorense) | - | - | -
R01529__cytop_sazorense: D-Xylulose 5-phosphate <=> D-Ribulose 5-phosphate (sazorense) | D-Xylulose 5-phosphate (sazorense) <=> D-Ribulose 5-phosphate (sazorense) | cytoplasmic (sazorense) | - | - | -
R07281__cytop_sazorense: D-Ribulose 5-phosphate => L-3,4-Dihydroxybutan-2-one 4-phosphate + Formate (sazorense) | D-Ribulose 5-phosphate (sazorense) => L-3,4-Dihydroxybutan-2-one 4-phosphate (sazorense) + Formate (sazorense) | cytoplasmic (sazorense) | - | - | -
R01775__cytop_sazorense: L-Aspartate 4-semialdehyde + NADPH + H+ => L-Homoserine + NADP+ (sazorense) | NADPH (sazorense) + L-Aspartate 4-semialdehyde (sazorense) + H+ (sazorense) => L-Homoserine (sazorense) + NADP+ (sazorense) | cytoplasmic (sazorense) | - | - | -
R01771__cytop_sazorense: ATP + L-Homoserine <=> ADP + O-Phospho-L-homoserine (sazorense) | L-Homoserine (sazorense) + ATP (sazorense) <=> ADP (sazorense) + O-Phospho-L-homoserine (sazorense) | cytoplasmic (sazorense) | - | - | -
R01466__cytop_sazorense: O-Phospho-L-homoserine + H2O => L-Threonine + Orthophosphate (sazorense) | H2O (sazorense) + O-Phospho-L-homoserine (sazorense) => L-Threonine (sazorense) + Orthophosphate (sazorense) | cytoplasmic (sazorense) | - | - | -
R00118__cytop_sazorense: NADP+ + H2O => Orthophosphate + NAD+ (sazorense) | NADP+ (sazorense) + H2O (sazorense) => Orthophosphate (sazorense) + NAD+ (sazorense) | cytoplasmic (sazorense) | - | - | -
R01130__cytop_sazorense: IMP + NAD+ + H2O <=> Xanthosine 5'-phosphate + NADH + H+ (sazorense) | IMP (sazorense) + NAD+ (sazorense) + H2O (sazorense) <=> NADH (sazorense) + Xanthosine 5'-phosphate (sazorense) + H+ (sazorense) | cytoplasmic (sazorense) | - | - | -
R10092__cytop_sazorense: HCO3- + H+ <=> CO2 + H2O (sazorense) | HCO3- (sazorense) + H+ (sazorense) <=> CO2 (sazorense) + H2O (sazorense) | cytoplasmic (sazorense) | - | - | -
R00844__cytop_sazorense: Glycerone phosphate + NADPH + H+ => sn-Glycerol 3-phosphate + NADP+ (sazorense) | NADPH (sazorense) + H+ (sazorense) + Glycerone phosphate (sazorense) => NADP+ (sazorense) + sn-Glycerol 3-phosphate (sazorense) | cytoplasmic (sazorense) | - | - | -
R01392__cytop_sazorense: D-Glycerate + NADP+ <=> Hydroxypyruvate + NADPH + H+ (sazorense) | NADP+ (sazorense) + D-Glycerate (sazorense) <=> NADPH (sazorense) + Hydroxypyruvate (sazorense) + H+ (sazorense) | cytoplasmic (sazorense) | - | - | -
R01773__cytop_sazorense: L-Aspartate 4-semialdehyde + NADH + H+ => L-Homoserine + NAD+ (sazorense) | L-Aspartate 4-semialdehyde (sazorense) + NADH (sazorense) + H+ (sazorense) => L-Homoserine (sazorense) + NAD+ (sazorense) | cytoplasmic (sazorense) | - | - | -
R05884__cytop_sazorense: 1-Hydroxy-2-methyl-2-butenyl 4-diphosphate + 2 Reduced ferredoxin + 2 H+ => Isopentenyl diphosphate + 2 Oxidized ferredoxin + H2O (sazorense) | 1-Hydroxy-2-methyl-2-butenyl 4-diphosphate (sazorense) + 2 Reduced ferredoxin (sazorense) + 2 H+ (sazorense) => Isopentenyl diphosphate (sazorense) + 2 Oxidized ferredoxin (sazorense) + H2O (sazorense) | cytoplasmic (sazorense) | - | - | -
R02003__cytop_sazorense: Geranyl diphosphate + Isopentenyl diphosphate => Diphosphate + trans,trans-Farnesyl diphosphate (sazorense) | Geranyl diphosphate (sazorense) + Isopentenyl diphosphate (sazorense) => Diphosphate (sazorense) + trans,trans-Farnesyl diphosphate (sazorense) | cytoplasmic (sazorense) | - | - | -
R01658__cytop_sazorense: Dimethylallyl diphosphate + Isopentenyl diphosphate => Diphosphate + Geranyl diphosphate (sazorense) | Dimethylallyl diphosphate (sazorense) + Isopentenyl diphosphate (sazorense) => Geranyl diphosphate (sazorense) + Diphosphate (sazorense) | cytoplasmic (sazorense) | - | - | -